Organism: Mus musculus
Category: Metabolite Pathway / Metabolic

Summary:
A triglyceride (TG, triacylglycerol, TAG, or triacylglyceride) is an ester derived from glycerol and three fatty acids. Triglycerides are the main constituents of body fat in humans and other animals, as well as vegetable fat. They are also present in the blood to enable the bidirectional transference of adipose fat and blood glucose from the liver, and are a major component of human skin oils. (Wikipedia) De novo biosynthesis of triglycerides is also known as the phosphatidic acid pathway, and it is mainly associated with the liver and adipose tissue. All membrane-localized enzymes are coloured dark green in the image. First, dihydroxyacetone phosphate (or glycerone phosphate) from glycolysis is used by the cytosolic enzyme glycerol-3-phosphate dehydrogenase [NAD(+)] to synthesize sn-glycerol 3-phosphate. Second, the mitochondrial outer membrane enzyme glycerol-3-phosphate acyltransferase esterifies an acyl-group to the sn-1 position of sn-glycerol 3-phosphate to form 1-acyl-sn-glycerol 3-phosphate (lysophosphatidic acid or LPA). The next three steps are localized to the endoplasmic reticulum membrane. The enzyme 1-acyl-sn-glycerol-3-phosphate acyltransferase converts LPA into phosphatidic acid (1,2-diacyl-sn-glycerol 3-phosphate) by esterifying an acyl-group to the sn-2 position of the glycerol backbone. Next, magnesium-dependent phosphatidate phosphatase catalyzes the conversion of phosphatidic acid into diacylglycerol. Last, the enzyme diacylglycerol O-acyltransferase synthesizes triacylglycerol from diacylglycerol and a fatty acyl-CoA.

Reactions among these elements:
1. Dihydroxyacetone phosphate + NADH => Glycerol 3-phosphate + NAD; enzyme: Glycerol-3-phosphate dehydrogenase [NAD(+)], cytoplasmic (Gpd1)
2. Tetracosanoyl-CoA   + Glycerol 3-phosphate => Coenzyme A + LysoPA(24:0/0:0); enzyme: Glycerol-3-phosphate acyltransferase (Gpam)
3. LysoPA(24:0/0:0) + Dihomo-γ-Linolenoyl-CoA => Coenzyme A + PA(24:0/20:3(8Z,11Z,14Z)); enzyme: 1-Acyl-sn-glycerol-3-phosphate acyltransferase
4. PA(24:0/20:3(8Z,11Z,14Z)) + Water => DG(24:0/20:3(8Z,11Z,14Z)/0:0) + Phosphate; enzyme: Phosphatidate phosphatase
5. DG(24:0/20:3(8Z,11Z,14Z)/0:0) + Linoleoyl-CoA => TG(24:0/20:3(8Z,11Z,14Z)/18:2(9Z,12Z)) + Coenzyme A; enzyme: Diacylglycerol O-acyltransferase

Proteins:
Glycerol-3-phosphate dehydrogenase [NAD(+)], cytoplasmic (Gpd1, P13707)

Metabolites:
Coenzyme A; DG(24:0/20:3(8Z,11Z,14Z)/0:0); Dihomo-γ-Linolenoyl-CoA; Dihydroxyacetone phosphate; Glycerol 3-phosphate; Hydrogen Ion; Linoleoyl-CoA; LysoPA(24:0/0:0); NAD; NADH; PA(24:0/20:3(8Z,11Z,14Z)); Phosphate; Tetracosanoyl-CoA  ; TG(24:0/20:3(8Z,11Z,14Z)/18:2(9Z,12Z)); Water

References:
PMID 3027100, PMID 3755721, PMID 3015943, PMID 1721057, PMID 16682971, PMID 16141072, PMID 9299423, PMID 14656967, PMID 15367102, PMID 11792863, PMID 11138012, PMID 9789033

Pathway: De Novo Triacylglycerol Biosynthesis TG(24:0/20:3(8Z,11Z,14Z)/18:2(9Z,12Z)) (SMP0145614)